One subsystem of AGORA2 Sarcina nov ERR2221152, a genome-scale metabolic model of Sarcina nov ERR2221152, version 2.01: 58 reactions and 36 genes.

reaction | equation | compartment | EC | gene rule | PMID
2,3-Cyclic UMP 3-nucleotidohydrolase | 2,3-cyclic UMP(1-) + H2O -> 3-UMP(2-) + H+ | cytosol | 3.1.4.16 | ERR2221152.contigs.RAST.CDS.1029 or ERR2221152.contigs.RAST.CDS.2371 | -
2,3-Cyclic CMP 3-nucleotidohydrolase | 2,3-Cyclic CMP + H2O -> 3-cmp + H+ | cytosol | 3.1.4.16 | ERR2221152.contigs.RAST.CDS.2371 or ERR2221152.contigs.RAST.CDS.1029 | -
2,3-Cyclic AMP 3-nucleotidohydrolase | 2,3-Cyclic AMP + H2O -> 3-AMP(2-) + H+ | cytosol | 3.1.4.16 | ERR2221152.contigs.RAST.CDS.2371 or ERR2221152.contigs.RAST.CDS.1029 | -
2,3-Cyclic GMP 3-nucleotidohydrolase | 2,3-Cyclic GMP + H2O -> 3-GMP + H+ | cytosol | 3.1.4.16 | ERR2221152.contigs.RAST.CDS.1029 or ERR2221152.contigs.RAST.CDS.2371 | -
Adenylate Kinase | AMP + ATP <-> 2 ADP | cytosol | 2.7.4.3 | ERR2221152.contigs.RAST.CDS.1253 | -
adenylate kinase (Inorganic triphosphate) | AMP + triphosphate(5-) <-> ADP + Diphosphate | cytosol | 2.7.4.3 | ERR2221152.contigs.RAST.CDS.1253 | -
Adenylate Cyclase | ATP -> 3,5-cyclic AMP(1-) + Diphosphate | cytosol | 4.6.1.1 | ERR2221152.contigs.RAST.CDS.326 or ERR2221152.contigs.RAST.CDS.326 | -
ADPribose Diphosphatase | ADPribose + H2O -> AMP + 2 H+ + alpha-D-Ribose 5-phosphate | cytosol | 3.6.1.13 | ERR2221152.contigs.RAST.CDS.3073 or ERR2221152.contigs.RAST.CDS.3136 or ERR2221152.contigs.RAST.CDS.728 | -
Adenylosuccinate Synthase | L-aspartate + GTP + IMP -> N6-(1,2-Dicarboxyethyl)-AMP + GDP + 2 H+ + phosphate | cytosol | 6.3.4.4 | ERR2221152.contigs.RAST.CDS.239 | -
3, 5-Bisphosphate Nucleotidase | H2O + adenosine 3,5-bismonophosphate(4-) -> AMP + phosphate | cytosol | 3.1.3.7, 3.1.3.97 | - | -
ATPcytidine 5-Phosphotransferase | ATP + Cytidine -> ADP + CMP + H+ | cytosol | 2.7.1.213, 2.7.1.48 | ERR2221152.contigs.RAST.CDS.3367 or ERR2221152.contigs.RAST.CDS.468 | -
cytidine kinase (GTP) | Cytidine + GTP -> CMP + GDP + H+ | cytosol | 2.7.1.213, 2.7.1.48 | ERR2221152.contigs.RAST.CDS.3367 or ERR2221152.contigs.RAST.CDS.468 | -
Cytidylate Kinase (CMP) | ATP + CMP <-> ADP + CDP | cytosol | 2.7.4.14, 2.7.4.25 | ERR2221152.contigs.RAST.CDS.3262 | -
Nucleoside-Diphosphate Kinase (ATP:CDP) | ATP + CDP <-> ADP + CTP | cytosol | 2.7.4.6 | ERR2221152.contigs.RAST.CDS.2497 | -
ribonucleoside-triphosphate reductase (CTP) | CTP + Reduced thioredoxin -> dCTP + H2O + Oxidized thioredoxin | cytosol | 1.17.4.2 | ERR2221152.contigs.RAST.CDS.1517 or ERR2221152.contigs.RAST.CDS.2162 | -
Nucleoside-Diphosphate Kinase (ATP:dCDP) | ATP + dCDP <-> ADP + dCTP | cytosol | 2.7.4.6 | ERR2221152.contigs.RAST.CDS.2497 | -
Ribonucleoside-Diphosphate Reductase (CDP) | CDP + Reduced thioredoxin -> dCDP + H2O + Oxidized thioredoxin | cytosol | 1.17.4.1 | ERR2221152.contigs.RAST.CDS.1279 or ERR2221152.contigs.RAST.CDS.1278 | -
Cytidylate Kinase (dCMP) | ATP + dCMP <-> ADP + dCDP | cytosol | 2.7.4.13, 2.7.4.14, 2.7.4.25 | ERR2221152.contigs.RAST.CDS.3262 | -
Deoxyuridine Kinase (ATP:Deoxyuridine) | ATP + Deoxyuridine -> ADP + dUMP + H+ | cytosol | 2.7.1.145, 2.7.1.21 | ERR2221152.contigs.RAST.CDS.1033 | -
Thymidylate Synthase | dUMP + 5,10-Methylenetetrahydrofolate -> 7,8-Dihydrofolate + dTMP | cytosol | 2.1.1.45 | ERR2221152.contigs.RAST.CDS.174 | -
DTMP Kinase | ATP + dTMP -> ADP + dTDP | cytosol | 2.7.4.12, 2.7.4.13, 2.7.4.9 | ERR2221152.contigs.RAST.CDS.142 | -
Nucleoside-Diphosphate Kinase (ATP:dTDP) | ATP + dTDP <-> ADP + dTTP | cytosol | 2.7.4.6 | ERR2221152.contigs.RAST.CDS.2497 | -
Deoxyuridine Phosphorylase | Deoxyuridine + phosphate <-> 2-Deoxy-D-ribose 1-phosphate + uracil | cytosol | 2.4.2.1, 2.4.2.2, 2.4.2.3, 2.4.2.4 | (ERR2221152.contigs.RAST.CDS.2920 or ERR2221152.contigs.RAST.CDS.3240 or ERR2221152.contigs.RAST.CDS.2187) or (ERR2221152.contigs.RAST.CDS.3077 or ERR2221152.contigs.RAST.CDS.1450) | -
IMP Dehydrogenase | H2O + IMP + NAD+ -> H+ + NADH + Xanthosine 5-phosphate | cytosol | 1.1.1.205 | ERR2221152.contigs.RAST.CDS.584 | -
GMP Synthase | ATP + L-glutamine + H2O + Xanthosine 5-phosphate -> AMP + L-glutamate + GMP + 2 H+ + Diphosphate | cytosol | 6.3.5.2 | ERR2221152.contigs.RAST.CDS.585 | -
Guanylate Kinase (GMP:ATP) | ATP + GMP <-> ADP + GDP | cytosol | 2.7.4.8 | ERR2221152.contigs.RAST.CDS.3394 | -
guanylate kinase (GMPdATP) | dATP + GMP <-> dADP + GDP | cytosol | 2.7.4.8 | ERR2221152.contigs.RAST.CDS.3394 | -
Nucleoside-Diphosphate Kinase (ATP:dADP) | ATP + dADP <-> ADP + dATP | cytosol | 2.7.4.6 | ERR2221152.contigs.RAST.CDS.2497 | -
ATP:AMP Phosphotransferase Ec:2.7.4.11 | ATP + dAMP(2-) <-> ADP + dADP | cytosol | 2.7.4.11 | ERR2221152.contigs.RAST.CDS.1253 | -
5-Nucleotidase (GMP) | GMP + H2O -> Guanosine + phosphate | cytosol | 3.1.3.5 | ERR2221152.contigs.RAST.CDS.1029 | -
5-Nucleotidase (XMP) | H2O + Xanthosine 5-phosphate -> phosphate + xanthosine | cytosol | 3.1.3.5 | ERR2221152.contigs.RAST.CDS.1029 | -
Purine-Nucleoside Phosphorylase (Xanthosine) | phosphate + xanthosine <-> alpha-D-Ribose 1-phosphate + Xanthine | cytosol | 2.4.2.-, 2.4.2.1 | ERR2221152.contigs.RAST.CDS.2920 or ERR2221152.contigs.RAST.CDS.3240 or ERR2221152.contigs.RAST.CDS.2187 | -
Purine-Nucleoside Phosphorylase (Adenosine) | Adenosine + phosphate <-> Adenine + alpha-D-Ribose 1-phosphate | cytosol | 2.4.2.1 | ERR2221152.contigs.RAST.CDS.2920 or ERR2221152.contigs.RAST.CDS.3240 or ERR2221152.contigs.RAST.CDS.2187 | -
adenine deaminase | Adenine + H2O + H+ -> Hypoxanthine + Ammonium | cytosol | 3.5.4.2 | ERR2221152.contigs.RAST.CDS.1568 or ERR2221152.contigs.RAST.CDS.666 | -
hypoxanthine dehydrogenase | H2O + Hypoxanthine + NAD+ -> H+ + NADH + Xanthine | cytosol | 1.17.1.4 | (ERR2221152.contigs.RAST.CDS.3504 or ERR2221152.contigs.RAST.CDS.3493) or ERR2221152.contigs.RAST.CDS.3494 or (ERR2221152.contigs.RAST.CDS.3495 or ERR2221152.contigs.RAST.CDS.3504) | -
Nucleoside-Diphosphate Kinase (ATP:GDP) | ATP + GDP <-> ADP + GTP | cytosol | 2.7.4.6 | ERR2221152.contigs.RAST.CDS.2497 | -
Nucleoside-Diphosphate Kinase (ATP:UDP) | ATP + UDP <-> ADP + UTP | cytosol | 2.7.4.6 | ERR2221152.contigs.RAST.CDS.2497 | -
CTP Synthase (NH3) | ATP + Ammonium + UTP -> ADP + CTP + 2 H+ + phosphate | cytosol | 6.3.4.2 | ERR2221152.contigs.RAST.CDS.1446 | -
UTPcytidine 5-phosphotransferase | Cytidine + UTP -> CMP + H+ + UDP | cytosol | 2.7.1.48 | ERR2221152.contigs.RAST.CDS.3367 or ERR2221152.contigs.RAST.CDS.468 | -
ribonucleoside-triphosphate reductase (UTP) | Reduced thioredoxin + UTP -> dUTP + H2O + Oxidized thioredoxin | cytosol | 1.17.4.2 | ERR2221152.contigs.RAST.CDS.2162 or ERR2221152.contigs.RAST.CDS.1517 | -
Nucleoside-Diphosphate Kinase (ATP:dUDP) | ATP + dUDP <-> ADP + dUTP | cytosol | 2.7.4.6 | ERR2221152.contigs.RAST.CDS.2497 | -
5-Nucleotidase (AMP) | AMP + H2O -> Adenosine + phosphate | cytosol | 3.1.3.5 | ERR2221152.contigs.RAST.CDS.1029 | -
Ribonucleoside-Diphosphate Reductase (ADP) | ADP + Reduced thioredoxin -> dADP + H2O + Oxidized thioredoxin | cytosol | 1.17.4.1 | ERR2221152.contigs.RAST.CDS.1279 or ERR2221152.contigs.RAST.CDS.1278 | -
Ribonucleoside-Diphosphate Reductase (GDP) | GDP + Reduced thioredoxin -> dGDP + H2O + Oxidized thioredoxin | cytosol | 1.17.4.1 | ERR2221152.contigs.RAST.CDS.1279 or ERR2221152.contigs.RAST.CDS.1278 | -
Deoxyguanylate Kinase (dGMP:ATP) | ATP + dGMP <-> ADP + dGDP | cytosol | 2.7.4.12, 2.7.4.13, 2.7.4.8 | ERR2221152.contigs.RAST.CDS.3394 | -
Nucleoside-Diphosphate Kinase (ATP:dGDP) | ATP + dGDP <-> ADP + dGTP | cytosol | 2.7.4.6 | ERR2221152.contigs.RAST.CDS.2497 | -
Ribonucleoside-Diphosphate Reductase (UDP) | Reduced thioredoxin + UDP -> dUDP + H2O + Oxidized thioredoxin | cytosol | 1.17.4.1 | ERR2221152.contigs.RAST.CDS.1279 or ERR2221152.contigs.RAST.CDS.1278 | -
ribonucleoside-triphosphate reductase (ATP) | ATP + Reduced thioredoxin -> dATP + H2O + Oxidized thioredoxin | cytosol | 1.17.4.2 | ERR2221152.contigs.RAST.CDS.1517 or ERR2221152.contigs.RAST.CDS.2162 | -
ribonucleoside-triphosphate reductase (GTP) | GTP + Reduced thioredoxin -> dGTP + H2O + Oxidized thioredoxin | cytosol | 1.17.4.2 | ERR2221152.contigs.RAST.CDS.1517 or ERR2221152.contigs.RAST.CDS.2162 | -
Thymidine Kinase (ATP:Thymidine) | ATP + Thymidine -> ADP + dTMP + H+ | cytosol | 2.7.1.145, 2.7.1.21 | ERR2221152.contigs.RAST.CDS.1033 | -
uridylate kinase (UMP) | ATP + UMP -> ADP + UDP | cytosol | 2.7.4.22 | - | -
ITPcytidine 5-phosphotransferase | Cytidine + ITP(3-) -> CMP + H+ + IDP(3-) | cytosol | 2.7.4.14 | ERR2221152.contigs.RAST.CDS.3262 | -
Nucleoside-Diphosphate Kinase (ATP:IDP) | ATP + IDP(3-) <-> ADP + ITP(3-) | cytosol | 2.7.4.6 | ERR2221152.contigs.RAST.CDS.2497 | -
Deoxyadenosine Deaminase | 2-deoxyadenosine + H2O + H+ -> Deoxyinosine + Ammonium | cytosol | 3.5.4.4 | ERR2221152.contigs.RAST.CDS.3622 | -
Deoxyadenosine Kinase | ATP + 2-deoxyadenosine -> ADP + dAMP(2-) + H+ | cytosol | 2.7.1.145, 2.7.1.74, 2.7.1.76 | ERR2221152.contigs.RAST.CDS.2420 and ERR2221152.contigs.RAST.CDS.2420 | -
5-Nucleotidase (dAMP) | dAMP(2-) + H2O -> 2-deoxyadenosine + phosphate | cytosol | 3.1.3.5, 3.1.3.89 | ERR2221152.contigs.RAST.CDS.1029 | -
5-Nucleotidase (dGMP) | dGMP + H2O -> Deoxyguanosine + phosphate | cytosol | 3.1.3.5, 3.1.3.89 | ERR2221152.contigs.RAST.CDS.1029 | -
ATP:Deoxyguanosine 5-Phosphotransferase | ATP + Deoxyguanosine -> ADP + dGMP + H+ | cytosol | 2.7.1.113 | ERR2221152.contigs.RAST.CDS.2420 and ERR2221152.contigs.RAST.CDS.2420 | -

Genes: ERR2221152.contigs.RAST.CDS.1029, ERR2221152.contigs.RAST.CDS.2371, ERR2221152.contigs.RAST.CDS.1568, ERR2221152.contigs.RAST.CDS.666, ERR2221152.contigs.RAST.CDS.1253, ERR2221152.contigs.RAST.CDS.326, ERR2221152.contigs.RAST.CDS.3073, ERR2221152.contigs.RAST.CDS.3136, ERR2221152.contigs.RAST.CDS.728, ERR2221152.contigs.RAST.CDS.239, ERR2221152.contigs.RAST.CDS.1446, ERR2221152.contigs.RAST.CDS.3367, ERR2221152.contigs.RAST.CDS.468, ERR2221152.contigs.RAST.CDS.3262, ERR2221152.contigs.RAST.CDS.3622, ERR2221152.contigs.RAST.CDS.2420, ERR2221152.contigs.RAST.CDS.3394, ERR2221152.contigs.RAST.CDS.142, ERR2221152.contigs.RAST.CDS.1033, ERR2221152.contigs.RAST.CDS.2920, ERR2221152.contigs.RAST.CDS.3240, ERR2221152.contigs.RAST.CDS.2187, ERR2221152.contigs.RAST.CDS.3077, ERR2221152.contigs.RAST.CDS.1450, ERR2221152.contigs.RAST.CDS.585, ERR2221152.contigs.RAST.CDS.3504, ERR2221152.contigs.RAST.CDS.3493, ERR2221152.contigs.RAST.CDS.3494, ERR2221152.contigs.RAST.CDS.3495, ERR2221152.contigs.RAST.CDS.584, ERR2221152.contigs.RAST.CDS.2497, ERR2221152.contigs.RAST.CDS.1279, ERR2221152.contigs.RAST.CDS.1278, ERR2221152.contigs.RAST.CDS.1517, ERR2221152.contigs.RAST.CDS.2162, ERR2221152.contigs.RAST.CDS.174

Subsystem: Nucleotide interconversion